Cardiolipin Biosynthesis CL(8:0/i-12:0/i-18:0/21:0) (SMP0429983)

Organism: Mus musculus
Category: Metabolite Pathway / Metabolic

Description
Cardiolipin (CL) is an important component of the inner mitochondrial membrane where it constitutes about 20% of the total lipid composition. It is essential for the optimal function of numerous enzymes that are involved in mitochondrial energy metabolism (Wikipedia). Cardiolipin biosynthesis occurs mainly in the mitochondria, but there also exists an alternative synthesis route for CDP-diacylglycerol that takes place in the endoplasmic reticulum. This second route may supplement this pathway. All membrane-localized enzymes are coloured dark green in the image. First, dihydroxyacetone phosphate (or glycerone phosphate) from glycolysis is used by the cytosolic enzyme glycerol-3-phosphate dehydrogenase [NAD(+)] to synthesize sn-glycerol 3-phosphate. Second, the mitochondrial outer membrane enzyme glycerol-3-phosphate acyltransferase esterifies an acyl-group to the sn-1 position of sn-glycerol 3-phosphate to form 1-acyl-sn-glycerol 3-phosphate (lysophosphatidic acid or LPA). Third, the enzyme 1-acyl-sn-glycerol-3-phosphate acyltransferase converts LPA into phosphatidic acid (PA or 1,2-diacyl-sn-glycerol 3-phosphate) by esterifying an acyl-group to the sn-2 position of the glycerol backbone. PA is then transferred to the inner mitochondrial membrane to continue cardiolipin synthesis. Fourth, magnesium-dependent phosphatidate cytidylyltransferase catalyzes the conversion of PA into CDP-diacylglycerol. Fifth, CDP-diacylglycerol--glycerol-3-phosphate 3-phosphatidyltransferase synthesizes phosphatidylglycerophosphate (PGP). Sixth, phosphatidylglycerophosphatase and protein-tyrosine phosphatase dephosphorylates PGP to form phosphatidylglycerol (PG). Last, cardiolipin synthase catalyzes the synthesis of cardiolipin by transferring a phosphatidyl group from a second CDP-diacylglycerol to PG. It requires a divalent metal cation cofactor.

References
PMID 3027100, PMID 3755721, PMID 3015943, PMID 1721057, PMID 16682971, PMID 16141072